Exchange and demand reactions in Legionella clemsonensis
Subsystem of 1867846.3 (emmamglass/ProbioticsAndWomensHealth), a genome-scale metabolic model of Legionella clemsonensis. It holds 43 reactions.

Boundary reactions, extracellular, both ways: L-Cysteine; Thiamin; Folate; L-Phenylalanine; L-Methionine; PAN; L-Tryptophan; Mn2+; Citrate; L-Leucine; Cl-; Phosphate; BIOT; Co2+; Adenosine; Riboflavin; Oxaloacetate; K+; Pyridoxol; Ca2+; L-Tyrosine; Fe2+; L-Valine; Na+; Mg; H2O; H+; D-glucose-6-phosphate; L-Alanine; L-Arginine; L-Asparagine; L-Aspartate; L-Glutamine; L-Glutamate; Glycine; L-Histidine; L-Isoleucine; L-Lysine; L-Proline; L-Serine; L-Threonine; D-Glucose.
Boundary reactions, cytosol, leaves the system: Biomass.